One subsystem of EMBL GEMs Desulfovibrio legallii KHC7, a genome-scale metabolic model of Desulfovibrio legallii KHC7: 3 reactions.
The model file names no subsystems; reactions are grouped by the subsystem or pathway that their identifiers have in BiGG, VMH, KEGG or MetaCyc, so a group may be only a fragment of its pathway.

reaction | equation | compartment | EC | gene rule | PMID
Stearoyl CoA desaturase  n C180CoA   n C181CoA | H+ + NADPH + O2 + Stearoyl-CoA (n-C18:0CoA) → 2 H2O + NADP+ + Octadecenoyl-CoA (n-C18:1CoA) | cytosol | 1.14.19.1 | - | -
Fatty acid oxidation (tetradecanoate) | ATP + 7 CoA + 6 FAD + 6 H2O + 6 NAD+ + Tetradecanoate (n-C14:0) → 7 Acetyl-CoA + AMP + 6 FADH2 + 6 H+ + 6 NADH + Diphosphate | cytosol | - | - | -
FAO11 | ATP + 8 CoA + 6 FAD + 7 H2O + Hexadecenoate (n-C16:1) + 7 NAD+ → 8 Acetyl-CoA + AMP + 6 FADH2 + 7 H+ + 7 NADH + Diphosphate | cytosol | - | - | -

Subsystem: Fatty Acid Metabolism